Ubiquinone and other terpenoid-quinone biosynthesis in Prevotella timonensis CRIS 5C B1
Subsystem of AGORA2 Prevotella timonensis CRIS 5C B1, a genome-scale metabolic model of Prevotella timonensis CRIS 5C B1, version 2.01. It holds 11 reactions and 10 genes.
Reactions are grouped by the subsystem they have in other AGORA2 strains.

reaction | equation | compartment | EC | gene rule | PMID
S-adenosylmethione:2-demthylmenaquinole methyltransferase (menaquinone 8) | 2-Demethylmenaquinol 8 + S-Adenosyl-L-methionine → S-Adenosyl-L-homocysteine + H+ + Menaquinol 8 | cytoplasm | 2.1.1.163 | 679189.3.peg.47 | -
S-adenosylmethione:2-demthylmenaquinone methyltransferase (menaquinone 8) | 2-Demethylmenaquinone 8 + S-Adenosyl-L-methionine ⇌ S-Adenosyl-L-homocysteine + H+ + Menaquinone 8 | cytoplasm | - | 679189.3.47.peg | -
isochorismate synthase | chorismate ⇌ Isochorismate | cytoplasm | 5.4.99.6 | 679189.3.1953.peg | -
2-succinyl-5-enolpyruvyl-6-hydroxy-3-cyclohexene-1-carboxylic-acid synthase | 2-Oxoglutarate + H+ + Isochorismate → 2-Succinyl-5-enolpyruvyl-6-hydroxy-3-cyclohexene-1-carboxylate + CO2 | cytoplasm | 2.2.1.9 | 679189.3.1954.peg | -
2-Octaprenyl-6-methoxy-benzoquinol methylase | 2-Octaprenyl-6-methoxy-1,4-benzoquinol + S-Adenosyl-L-methionine → 2-Octaprenyl-3-methyl-6-methoxy- 1,4-benzoquinol + S-Adenosyl-L-homocysteine + H+ | cytoplasm | 2.1.1.201 | 679189.3.peg.47 | -
O-succinylbenzoate-CoA synthase | 2-Succinyl-6-hydroxy-2,4-cyclohexadiene-1-carboxylate → H2O + o-Succinylbenzoate | cytoplasm | 4.2.1.- | 679189.3.1957.peg | -
o-succinylbenzoate-CoA ligase | ATP + CoA + o-Succinylbenzoate → AMP + Diphosphate + O-Succinylbenzoyl-CoA | cytoplasm | 6.2.1.26 | 679189.3.1958.peg | -
1,4-dihydroxy-2-naphthoyl-CoA synthase | H+ + O-Succinylbenzoyl-CoA → 1,4-Dihydroxy-2-naphthoyl-CoA + H2O | cytoplasm | - | 679189.3.peg.1955 | -
1,4-dihydroxy-2-naphthoyl-CoA hydrolase | 1,4-Dihydroxy-2-naphthoyl-CoA + H2O → CoA + 1,4-Dihydroxy-2-naphthoate + H+ | cytoplasm | - | 679189.3.1952.peg | -
1,4-dihydroxy-2-naphthoate octaprenyltransferase | 1,4-Dihydroxy-2-naphthoate + all-trans-Octaprenyl diphosphate → 2-Demethylmenaquinone 8 + CO2 + H+ + Diphosphate | cytoplasm | - | 679189.3.99.peg | -
naphthoate synthase | O-Succinylbenzoyl-CoA → CoA + 1,4-Dihydroxy-2-naphthoate | cytoplasm | 4.1.3.36 | 679189.3.1955.peg | -

Genes: 679189.3.peg.47, 679189.3.47.peg, 679189.3.99.peg, 679189.3.peg.1955, 679189.3.1953.peg, 679189.3.1952.peg, 679189.3.1955.peg, 679189.3.1954.peg, 679189.3.1958.peg, 679189.3.1957.peg